Transport, periplasmatic in Enterobacter nov ERR2221249 (part 2 of 2)
Subsystem of AGORA2 Enterobacter nov ERR2221249, a genome-scale metabolic model of Enterobacter nov ERR2221249, version 2.01. It holds 392 reactions.

reaction | equation | compartment | EC | gene rule | PMID
GLYCtex: Glycerol diffusion extracellular to periplasm | Glycerol [extracellular space] <=> Glycerol [periplasm] | several | - | - | -
GLYCtpp: Glycerol Transport via Channel, periplasmatic | Glycerol [cytosol] <=> Glycerol [periplasm] | several | - | - | -
GLYGLNtex: Glycyl-L-glutamine diffusion extracellular to periplasm | Glycyl-L-glutamine [extracellular space] <=> Glycyl-L-glutamine [periplasm] | several | - | - | -
GLYGLNabcpp: Glycyl-L-glutamine transport via ABC system, periplasmatic | ATP [cytosol] + Glycyl-L-glutamine [periplasm] + H2O [cytosol] => ADP [cytosol] + Glycyl-L-glutamine [cytosol] + H+ [cytosol] + phosphate [cytosol] | several | - | - | -
GLYGLUtex: Glycyl-L-glutamate diffusion extracellular to periplasm | Glycyl-L-glutamate [extracellular space] <=> Glycyl-L-glutamate [periplasm] | several | - | - | -
GLYGLUabcpp: Glycyl-L-glutamate transport via ABC system, periplasmatic | ATP [cytosol] + Glycyl-L-glutamate [periplasm] + H2O [cytosol] => ADP [cytosol] + Glycyl-L-glutamate [cytosol] + H+ [cytosol] + phosphate [cytosol] | several | - | - | -
GLYLEUtex: Glycylleucine diffusion extracellular to periplasm | Glycylleucine [extracellular space] <=> Glycylleucine [periplasm] | several | - | - | -
GLYLEUPEPT1tcpp: Transport of Glycylleucine by the Apical Pept1 Amino Acid Transporters, periplasmatic | Glycylleucine [periplasm] + H+ [periplasm] => Glycylleucine [cytosol] + H+ [cytosol] | several | - | - | -
GLYMETtex: Glycyl-L-methionine diffusion extracellular to periplasm | Glycyl-L-methionine [extracellular space] <=> Glycyl-L-methionine [periplasm] | several | - | - | -
GLYMETabcpp: Glycyl-L-methionine transport via ABC system, periplasmatic | ATP [cytosol] + Glycyl-L-methionine [periplasm] + H2O [cytosol] => ADP [cytosol] + Glycyl-L-methionine [cytosol] + H+ [cytosol] + phosphate [cytosol] | several | - | - | -
GLYPHEtex: Glycylphenylalanine diffusion extracellular to periplasm | Glycylphenylalanine [extracellular space] <=> Glycylphenylalanine [periplasm] | several | - | - | -
GLYPHEabcpp: Glycyl-L-phenylalanine transport via ABC system, periplasmatic | ATP [cytosol] + Glycylphenylalanine [periplasm] + H2O [cytosol] => ADP [cytosol] + Glycylphenylalanine [cytosol] + H+ [cytosol] + phosphate [cytosol] | several | - | - | -
GLYPROtex: Glycylproline diffusion extracellular to periplasm | Glycylproline [extracellular space] <=> Glycylproline [periplasm] | several | - | - | -
GLYPROabcpp: Glycyl-L-proline transport via ABC system, periplasmatic | ATP [cytosol] + Glycylproline [periplasm] + H2O [cytosol] => ADP [cytosol] + Glycylproline [cytosol] + H+ [cytosol] + phosphate [cytosol] | several | - | - | -
GLYTYRtex: Glycyl-L-tyrosine diffusion extracellular to periplasm | Glycyl-L-tyrosine [extracellular space] <=> Glycyl-L-tyrosine [periplasm] | several | - | - | -
GLYTYRabcpp: Glycyl-L-tyrosine transport via ABC system, periplasmatic | ATP [cytosol] + Glycyl-L-tyrosine [periplasm] + H2O [cytosol] => ADP [cytosol] + Glycyl-L-tyrosine [cytosol] + H+ [cytosol] + phosphate [cytosol] | several | - | - | -
GLYtex: Glycine diffusion extracellular to periplasm | Glycine [extracellular space] <=> Glycine [periplasm] | several | - | - | -
GLYt2rpp: Glycine Reversible Transport via Proton Symport, periplasmatic | Glycine [periplasm] + H+ [periplasm] <=> Glycine [cytosol] + H+ [cytosol] | several | - | - | -
GSNtex: Guanosine diffusion extracellular to periplasm | Guanosine [extracellular space] <=> Guanosine [periplasm] | several | - | - | -
GSNt2rpp: Guanosine Transport in via Proton Symport Reversible, periplasmatic | Guanosine [periplasm] + H+ [periplasm] <=> Guanosine [cytosol] + H+ [cytosol] | several | - | - | -
H2Otex: Water diffusion extracellular to periplasm | H2O [extracellular space] <=> H2O [periplasm] | several | - | - | -
H2Otpp: H2O Transport via Diffusion, periplasmatic | H2O [periplasm] <=> H2O [cytosol] | several | - | - | -
HC00319tex: Malonate diffusion extracellular to periplasm | Malonate [extracellular space] <=> Malonate [periplasm] | several | - | - | -
MALNtpp: Transport of malonate [extraorganism-cytosol](secondary symport), periplasmatic | Malonate [periplasm] + Sodium [periplasm] <=> Malonate [cytosol] + Sodium [cytosol] | several | - | - | -
HDCAtex: Hexadecanoate (n-C16:0) diffusion extracellular to periplasm | Hexadecanoate (n-C16:0) [extracellular space] <=> Hexadecanoate (n-C16:0) [periplasm] | several | - | - | -
HDCAt2pp: Hexadecanoate transport via proton symport, periplasmatic | H+ [periplasm] + Hexadecanoate (n-C16:0) [periplasm] => H+ [cytosol] + Hexadecanoate (n-C16:0) [cytosol] | several | - | - | -
HEXStex: hexanesulfonate diffusion extracellular to periplasm | hexanesulfonate [extracellular space] <=> hexanesulfonate [periplasm] | several | - | - | -
HEXSabcpp: hexanesulfonate transport via ABC system, periplasmatic | ATP [cytosol] + H2O [cytosol] + hexanesulfonate [periplasm] => ADP [cytosol] + H+ [cytosol] + hexanesulfonate [cytosol] + phosphate [cytosol] | several | - | - | -
HG2abcpp: Mercury (Hg+2) ABC transporter, periplasmatic | ATP [cytosol] + H2O [cytosol] + Hg2+ [cytosol] => ADP [cytosol] + H+ [cytosol] + Hg2+ [periplasm] + phosphate [cytosol] | several | - | - | -
HG2tex: Hg2+ diffusion extracellular to periplasm | Hg2+ [extracellular space] <=> Hg2+ [periplasm] | several | - | - | -
HIS_Ltex: L-histidine diffusion extracellular to periplasm | L-histidine [extracellular space] <=> L-histidine [periplasm] | several | - | - | -
HISabcpp: L-histidine transport via ABC system, periplasmatic | ATP [cytosol] + H2O [cytosol] + L-histidine [periplasm] => ADP [cytosol] + H+ [cytosol] + L-histidine [cytosol] + phosphate [cytosol] | several | 3.6.3.21 | - | -
HXANtex: Hypoxanthine diffusion extracellular to periplasm | Hypoxanthine [extracellular space] <=> Hypoxanthine [periplasm] | several | - | - | -
HYXNtipp: Hypoxanthine transport irreversible, periplasmatic | Hypoxanthine [periplasm] => Hypoxanthine [cytosol] | several | - | - | -
Htex: proton diffusion extracellular to periplasm | H+ [extracellular space] <=> H+ [periplasm] | several | - | - | -
ILE_Ltex: L-isoleucine diffusion extracellular to periplasm | L-isoleucine [extracellular space] <=> L-isoleucine [periplasm] | several | - | - | -
ILEabcpp: L-isoleucine transport via ABC system, periplasmatic | ATP [cytosol] + H2O [cytosol] + L-isoleucine [periplasm] => ADP [cytosol] + H+ [cytosol] + L-isoleucine [cytosol] + phosphate [cytosol] | several | - | - | -
ILEt2rpp: L-isoleucine reversible transport via proton symport, periplasmatic | H+ [periplasm] + L-isoleucine [periplasm] <=> H+ [cytosol] + L-isoleucine [cytosol] | several | - | - | -
INDOLEtex: Indole diffusion extracellular to periplasm | Indole [extracellular space] <=> Indole [periplasm] | several | - | - | -
INDOLEt2rpp: Indole transport via proton symport, reversible, periplasmatic | H+ [periplasm] + Indole [periplasm] <=> H+ [cytosol] + Indole [cytosol] | several | - | - | -
INOSTtex: myo-inositol diffusion extracellular to periplasm | myo-inositol [extracellular space] <=> myo-inositol [periplasm] | several | - | - | -
INSTt2rpp: Transport of Inositol via Proton Symport, periplasmatic | H+ [periplasm] + myo-inositol [periplasm] <=> H+ [cytosol] + myo-inositol [cytosol] | several | - | - | -
INStex: Inosine diffusion extracellular to periplasm | Inosine [extracellular space] <=> Inosine [periplasm] | several | - | - | -
INSt2pp: Inosine Transport in via Proton Symport, Reversible, periplasmatic | H+ [periplasm] + Inosine [periplasm] <=> H+ [cytosol] + Inosine [cytosol] | several | - | - | -
ISETACtex: Isethionic acid diffusion extracellular to periplasm | Isethionic acid [extracellular space] <=> Isethionic acid [periplasm] | several | - | - | -
ISETACabcpp: isethionate transport via ABC system, periplasmatic | ATP [cytosol] + H2O [cytosol] + Isethionic acid [periplasm] => ADP [cytosol] + H+ [cytosol] + Isethionic acid [cytosol] + phosphate [cytosol] | several | - | - | -
LAC_Dtex: D-lactate diffusion extracellular to periplasm | D-lactate [extracellular space] <=> D-lactate [periplasm] | several | - | - | -
D_LACt2pp: D-Lactate Transport via Proton Symport, periplasmatic | H+ [periplasm] + D-lactate [periplasm] <=> H+ [cytosol] + D-lactate [cytosol] | several | - | - | -
LAC_Ltex: L-lactate diffusion extracellular to periplasm | L-lactate [extracellular space] <=> L-lactate [periplasm] | several | - | - | -
L_LACt2rpp: L-Lactate Reversible Transport via Proton Symport, periplasmatic | H+ [periplasm] + L-lactate [periplasm] <=> H+ [cytosol] + L-lactate [cytosol] | several | - | - | -
LCTStex: Lactose diffusion extracellular to periplasm | Lactose [extracellular space] <=> Lactose [periplasm] | several | - | - | -
LCTStpp: Lactose transport via proton symport, periplasmatic | H+ [periplasm] + Lactose [periplasm] <=> H+ [cytosol] + Lactose [cytosol] | several | - | - | -
LCYSTtex: L-cysteate(1-) diffusion extracellular to periplasm | L-cysteate(1-) [extracellular space] <=> L-cysteate(1-) [periplasm] | several | - | - | -
LCYSTabcpp: L-cysteate transport via ABC system, periplasmatic | L-cysteate(1-) [periplasm] + ATP [cytosol] + H2O [cytosol] => L-cysteate(1-) [cytosol] + ADP [cytosol] + H+ [cytosol] + phosphate [cytosol] | several | - | - | -
LEU_Ltex: L-leucine diffusion extracellular to periplasm | L-leucine [extracellular space] <=> L-leucine [periplasm] | several | - | - | -
LEUabcpp: L-leucine transport via ABC system, periplasmatic | ATP [cytosol] + H2O [cytosol] + L-leucine [periplasm] => ADP [cytosol] + H+ [cytosol] + L-leucine [cytosol] + phosphate [cytosol] | several | - | - | -
LEUt2rpp: L-leucine reversible transport via proton symport, periplasmatic | H+ [periplasm] + L-leucine [periplasm] <=> H+ [cytosol] + L-leucine [cytosol] | several | - | - | -
MALTHXtex: Maltohexaose diffusion extracellular to periplasm | Maltohexaose [extracellular space] <=> Maltohexaose [periplasm] | several | - | - | -
MALTHXabcpp: maltohexaose transport via ABC system, periplasmatic | ATP [cytosol] + H2O [cytosol] + Maltohexaose [periplasm] => ADP [cytosol] + H+ [cytosol] + Maltohexaose [cytosol] + phosphate [cytosol] | several | - | - | -
MALTTRtex: maltotriose diffusion extracellular to periplasm | maltotriose [extracellular space] <=> maltotriose [periplasm] | several | - | - | -
MALTTRabcpp: Maltotriose transport via ABC system, periplasmatic | ATP [cytosol] + H2O [cytosol] + maltotriose [periplasm] => ADP [cytosol] + H+ [cytosol] + maltotriose [cytosol] + phosphate [cytosol] | several | 3.6.3 | - | -
MALTtex: Maltose diffusion extracellular to periplasm | Maltose [extracellular space] <=> Maltose [periplasm] | several | - | - | -
MALTabcpp: maltose transport via ABC system, periplasmatic | ATP [cytosol] + H2O [cytosol] + Maltose [periplasm] => ADP [cytosol] + H+ [cytosol] + Maltose [cytosol] + phosphate [cytosol] | several | 3.6.3.19 | - | -
MALTptspp: maltose transport via PEP:Pyr PTS, periplasmatic | Maltose [periplasm] + Phosphoenolpyruvate [cytosol] => Maltose 6-phosphate [cytosol] + Pyruvate [cytosol] | several | - | - | -
MAL_Ltex: (S)-malate(2-) diffusion extracellular to periplasm | L-malate [extracellular space] <=> L-malate [periplasm] | several | - | - | -
MALNAtpp: na1[c]/malate symporter, periplasmatic | L-malate [periplasm] + Sodium [periplasm] <=> L-malate [cytosol] + Sodium [cytosol] | several | - | - | -
MALt2rpp: L-malate reversible transport via proton symport, periplasmatic | H+ [periplasm] + L-malate [periplasm] <=> H+ [cytosol] + L-malate [cytosol] | several | - | - | -
MALt2_2pp: Malate transport via proton symport (2 H), periplasmatic | 2 H+ [periplasm] + L-malate [periplasm] => 2 H+ [cytosol] + L-malate [cytosol] | several | - | - | -
MAN6Ptex: D-Mannose 6-phosphate diffusion extracellular to periplasm | D-Mannose 6-phosphate [extracellular space] <=> D-Mannose 6-phosphate [periplasm] | several | - | - | -
MAN6Pt6_2pp: Mannose-6-phosphate transport via phosphate antiport, periplasmatic | D-Mannose 6-phosphate [periplasm] + 2 phosphate [cytosol] => D-Mannose 6-phosphate [cytosol] + 2 phosphate [periplasm] | several | - | - | -
MANTRtex: mannotriose (beta-1,4) diffusion extracellular to periplasm | mannotriose (beta-1,4) [extracellular space] <=> mannotriose (beta-1,4) [periplasm] | several | - | - | -
MANTRabcpp: mannotriose transport via ABC transporter, periplasmatic | ATP [cytosol] + H2O [cytosol] + mannotriose (beta-1,4) [periplasm] => ADP [cytosol] + H+ [cytosol] + mannotriose (beta-1,4) [cytosol] + phosphate [cytosol] | several | - | - | -
MANtex: D-Mannose diffusion extracellular to periplasm | D-Mannose [extracellular space] <=> D-Mannose [periplasm] | several | - | - | -
MANabcpp: mannose transport via ABC transporter, periplasmatic | ATP [cytosol] + H2O [cytosol] + D-Mannose [periplasm] => ADP [cytosol] + H+ [cytosol] + D-Mannose [cytosol] + phosphate [cytosol] | several | - | - | -
MANptspp: D-mannose transport via PEP:Pyr PTS, periplasmatic | D-Mannose [periplasm] + Phosphoenolpyruvate [cytosol] => D-Mannose 6-phosphate [cytosol] + Pyruvate [cytosol] | several | - | - | -
METALAtex: L-methionyl-L-alanine diffusion extracellular to periplasm | L-methionyl-L-alanine [extracellular space] <=> L-methionyl-L-alanine [periplasm] | several | - | - | -
METALAabcpp: L-methionyl-L-alanine transport via ABC system, periplasmatic | ATP [cytosol] + H2O [cytosol] + L-methionyl-L-alanine [periplasm] => ADP [cytosol] + H+ [cytosol] + L-methionyl-L-alanine [cytosol] + phosphate [cytosol] | several | - | - | -
METSOX_R_Ltex: L-methionine-R-sulfoxide diffusion extracellular to periplasm | L-methionine-R-sulfoxide [extracellular space] <=> L-methionine-R-sulfoxide [periplasm] | several | - | - | -
METSOX2abcpp: L-methionine R-oxide transport via ABC system, periplasmatic | ATP [cytosol] + H2O [cytosol] + L-methionine-R-sulfoxide [periplasm] => ADP [cytosol] + H+ [cytosol] + L-methionine-R-sulfoxide [cytosol] + phosphate [cytosol] | several | - | - | -
METSOX_S_Ltex: L-Methionine Sulfoxide diffusion extracellular to periplasm | L-Methionine Sulfoxide [extracellular space] <=> L-Methionine Sulfoxide [periplasm] | several | - | - | -
METSOX1abcpp: L-methionine S-oxide transport via ABC system, periplasmatic | ATP [cytosol] + H2O [cytosol] + L-Methionine Sulfoxide [periplasm] => ADP [cytosol] + H+ [cytosol] + L-Methionine Sulfoxide [cytosol] + phosphate [cytosol] | several | - | - | -
MET_Dtex: D-Methionine diffusion extracellular to periplasm | D-Methionine [extracellular space] <=> D-Methionine [periplasm] | several | - | - | -
METDabcpp: D-methionine transport via ABC system, periplasmatic | ATP [cytosol] + H2O [cytosol] + D-Methionine [periplasm] => ADP [cytosol] + H+ [cytosol] + D-Methionine [cytosol] + phosphate [cytosol] | several | - | - | -
MET_Ltex: L-methionine diffusion extracellular to periplasm | L-methionine [extracellular space] <=> L-methionine [periplasm] | several | - | - | -
METabcpp: L-methionine transport via ABC system, periplasmatic | ATP [cytosol] + H2O [cytosol] + L-methionine [periplasm] => ADP [cytosol] + H+ [cytosol] + L-methionine [cytosol] + phosphate [cytosol] | several | - | - | -
MG2tex: magnesium diffusion extracellular to periplasm | magnesium [extracellular space] <=> magnesium [periplasm] | several | - | - | -
MG2abcpp: magnesium transport via ABC system, periplasmatic | ATP [cytosol] + H2O [cytosol] + magnesium [periplasm] => ADP [cytosol] + H+ [cytosol] + magnesium [cytosol] + phosphate [cytosol] | several | - | - | -
MGt5pp: magnesium transport in/out via permease (no H+), periplasmatic | magnesium [cytosol] <=> magnesium [periplasm] | several | - | - | -
MN2tex: Mn2+ diffusion extracellular to periplasm | Mn2+ [extracellular space] <=> Mn2+ [periplasm] | several | - | - | -
MNabcpp: manganese transport via ABC system, periplasmatic | ATP [cytosol] + H2O [cytosol] + Mn2+ [periplasm] => ADP [cytosol] + H+ [cytosol] + Mn2+ [cytosol] + phosphate [cytosol] | several | - | - | -
MNt2pp: manganese transport in via proton symport, periplasmatic | H+ [periplasm] + Mn2+ [periplasm] => H+ [cytosol] + Mn2+ [cytosol] | several | - | - | -
MNLtex: D-Mannitol diffusion extracellular to periplasm | D-Mannitol [extracellular space] <=> D-Mannitol [periplasm] | several | - | - | -
MNLptspp: mannitol transport via PEP:Pyr PTS, periplasmatic | D-Mannitol [periplasm] + Phosphoenolpyruvate [cytosol] => D-Mannitol 1-phosphate [cytosol] + Pyruvate [cytosol] | several | - | - | -
MOPStex: 3-(n-Morpholino)Propanesulfonic Acid diffusion extracellular to periplasm | 3-(n-Morpholino)Propanesulfonic Acid [extracellular space] <=> 3-(n-Morpholino)Propanesulfonic Acid [periplasm] | several | - | - | -
MOPSabcpp: MOPS transport via ABC system, periplasmatic | ATP [cytosol] + H2O [cytosol] + 3-(n-Morpholino)Propanesulfonic Acid [periplasm] => ADP [cytosol] + H+ [cytosol] + 3-(n-Morpholino)Propanesulfonic Acid [cytosol] + phosphate [cytosol] | several | - | - | -
MSO3tex: methanesulfonate diffusion extracellular to periplasm | methanesulfonate [extracellular space] <=> methanesulfonate [periplasm] | several | - | - | -
MSO3abcpp: methanesulfonate transport via ABC system (periplasm), periplasmatic | ATP [cytosol] + H2O [cytosol] + methanesulfonate [periplasm] => ADP [cytosol] + H+ [cytosol] + methanesulfonate [cytosol] + phosphate [cytosol] | several | - | - | -
NA1tex: Sodium diffusion extracellular to periplasm | Sodium [extracellular space] <=> Sodium [periplasm] | several | - | - | -
NAt3pp: sodium transport out via proton antiport, periplasmatic | H+ [periplasm] + Sodium [cytosol] => H+ [cytosol] + Sodium [periplasm] | several | - | - | -
NH4tbpp: Transport of Ammonium ion, periplasmatic | Ammonium [periplasm] <=> Ammonium [cytosol] | several | - | - | -
NH4tex: Ammonium diffusion extracellular to periplasm | Ammonium [extracellular space] <=> Ammonium [periplasm] | several | - | - | -
NI2tex: nickel diffusion extracellular to periplasm | nickel [extracellular space] <=> nickel [periplasm] | several | - | - | -
NIabcpp: nickel transport via ABC system, periplasmatic | ATP [cytosol] + H2O [cytosol] + nickel [periplasm] => ADP [cytosol] + H+ [cytosol] + nickel [cytosol] + phosphate [cytosol] | several | - | - | -
NMNtex: NMN diffusion extracellular to periplasm | NMN [extracellular space] <=> NMN [periplasm] | several | - | - | -
NMNPpp: NMN permease, periplasmatic | NMN [periplasm] => NMN [cytosol] | several | - | - | -
NO2tex: Nitrite diffusion extracellular to periplasm | Nitrite [extracellular space] <=> Nitrite [periplasm] | several | - | - | -
NO2t2rpp: nitrite transport in via proton symport, reversible, periplasmatic | H+ [periplasm] + Nitrite [periplasm] <=> H+ [cytosol] + Nitrite [cytosol] | several | - | - | -
NO3tex: Nitrate diffusion extracellular to periplasm | Nitrate [extracellular space] <=> Nitrate [periplasm] | several | - | - | -
NO3abcpp: nitrate transport via ABC system, periplasmatic | ATP [cytosol] + H2O [cytosol] + Nitrate [periplasm] => ADP [cytosol] + H+ [cytosol] + Nitrate [cytosol] + phosphate [cytosol] | several | 3.6.3.26 | - | -
NO3t2pp: nitrate transport in via proton symport, periplasmatic | H+ [periplasm] + Nitrate [periplasm] => H+ [cytosol] + Nitrate [cytosol] | several | - | - | -
O2t5ipp: O2 transport in via diffusion, periplasmatic | O2 [periplasm] => O2 [cytosol] | several | - | - | -
O2tex: O2 diffusion extracellular to periplasm | O2 [extracellular space] <=> O2 [periplasm] | several | - | - | -
OCDCAtex: octadecanoate (n-C18:0) diffusion extracellular to periplasm | octadecanoate (n-C18:0) [extracellular space] <=> octadecanoate (n-C18:0) [periplasm] | several | - | - | -
OCDCAt2pp: Octadecanoate transport via proton symport, periplasmatic | H+ [periplasm] + octadecanoate (n-C18:0) [periplasm] => H+ [cytosol] + octadecanoate (n-C18:0) [cytosol] | several | - | - | -
OXAtepp: Oxalate secretion by diffusion, periplasmatic | oxalate(2-) [cytosol] => oxalate(2-) [periplasm] | several | - | - | -
OXAtex: oxalate(2-) diffusion extracellular to periplasm | oxalate(2-) [extracellular space] <=> oxalate(2-) [periplasm] | several | - | - | -
PBtex: Lead diffusion extracellular to periplasm | Lead [extracellular space] <=> Lead [periplasm] | several | - | - | -
PBtpp: Lead (Pb+2) ABC transporter, periplasmatic | ATP [cytosol] + H2O [cytosol] + Lead [cytosol] => ADP [cytosol] + H+ [cytosol] + Lead [periplasm] + phosphate [cytosol] | several | - | - | -
PHEMEtex: Protoheme diffusion extracellular to periplasm | Protoheme [extracellular space] <=> Protoheme [periplasm] | several | - | - | -
HEMEtipp: Heme transport via ABC system, periplasmatic | ATP [cytosol] + H2O [cytosol] + Protoheme [periplasm] => ADP [cytosol] + H+ [cytosol] + Protoheme [cytosol] + phosphate [cytosol] | several | - | - | -
PHE_Ltex: L-phenylalanine diffusion extracellular to periplasm | L-phenylalanine [extracellular space] <=> L-phenylalanine [periplasm] | several | - | - | -
PHEt2rpp: L-phenylalanine reversible transport via proton symport, periplasmatic | H+ [periplasm] + L-phenylalanine [periplasm] <=> H+ [cytosol] + L-phenylalanine [cytosol] | several | - | - | -
PIabcpp: phosphate transport via ABC system, periplasmatic | ATP [cytosol] + H2O [cytosol] + phosphate [periplasm] => ADP [cytosol] + H+ [cytosol] + 2 phosphate [cytosol] | several | - | - | -
PIt6bipp: PIt6b irreversible, periplasmatic | H+ [periplasm] + phosphate [periplasm] => H+ [cytosol] + phosphate [cytosol] | several | - | - | -
PIt7irpp: PIt7ir, periplasmatic | 3 Sodium [periplasm] + phosphate [periplasm] => 3 Sodium [cytosol] + phosphate [cytosol] | several | - | - | -
PItex: hydrogenphosphate diffusion extracellular to periplasm | phosphate [extracellular space] <=> phosphate [periplasm] | several | - | - | -
PNTO_Rtex: (R)-Pantothenate diffusion extracellular to periplasm | (R)-Pantothenate [extracellular space] <=> (R)-Pantothenate [periplasm] | several | - | - | -
PNTOt4pp: Pantothenate sodium symporter, periplasmatic | Sodium [periplasm] + (R)-Pantothenate [periplasm] => Sodium [cytosol] + (R)-Pantothenate [cytosol] | several | - | - | -
PPIt2epp: Diphosphate export via proton symport, periplasmatic | H+ [cytosol] + Diphosphate [cytosol] => H+ [periplasm] + Diphosphate [periplasm] | several | - | - | -
PPItex: Diphosphate diffusion extracellular to periplasm | Diphosphate [extracellular space] <=> Diphosphate [periplasm] | several | - | - | -
PPPNtex: Phenylpropanoate diffusion extracellular to periplasm | Phenylpropanoate [extracellular space] <=> Phenylpropanoate [periplasm] | several | - | - | -
PPPNt2rpp: 3-phenylpropionate transport via proton symport, reversible, periplasmatic | H+ [periplasm] + Phenylpropanoate [periplasm] <=> H+ [cytosol] + Phenylpropanoate [cytosol] | several | - | - | -
PRO_Ltex: L-proline diffusion extracellular to periplasm | L-proline [extracellular space] <=> L-proline [periplasm] | several | - | - | -
PROPAT4tepp: Transport of Proline via Pat4, periplasmatic | L-proline [periplasm] <=> L-proline [cytosol] | several | - | - | -
PROabcpp: L-proline transport via ABC system, periplasmatic | ATP [cytosol] + H2O [cytosol] + L-proline [periplasm] => ADP [cytosol] + H+ [cytosol] + phosphate [cytosol] + L-proline [cytosol] | several | - | - | -
PROt2pp: L proline transport in via proton symport, periplasmatic | H+ [periplasm] + L-proline [periplasm] => H+ [cytosol] + L-proline [cytosol] | several | - | - | -
PROt4pp: Na+/Proline-L Symporter, periplasmatic | Sodium [periplasm] + L-proline [periplasm] => Sodium [cytosol] + L-proline [cytosol] | several | - | - | -
PTRCtex: Putrescine diffusion extracellular to periplasm | Putrescine [extracellular space] <=> Putrescine [periplasm] | several | - | - | -
PTRCabcpp: Putrescine-ABC transport, periplasmatic | ATP [cytosol] + H2O [cytosol] + Putrescine [periplasm] => ADP [cytosol] + H+ [cytosol] + phosphate [cytosol] + Putrescine [cytosol] | several | 3.6.3.31 | - | -
RIB_Dtex: D-ribose diffusion extracellular to periplasm | D-ribose [extracellular space] <=> D-ribose [periplasm] | several | - | - | -
RIBabcpp: D-ribose transport via ABC system, periplasmatic | ATP [cytosol] + H2O [cytosol] + D-ribose [periplasm] => ADP [cytosol] + H+ [cytosol] + phosphate [cytosol] + D-ribose [cytosol] | several | 3.6.3.17 | - | -
RIBABCtepp: D-ribose transport out via ABC system, periplasmatic | ATP [cytosol] + H2O [cytosol] + D-ribose [cytosol] => ADP [cytosol] + H+ [cytosol] + phosphate [cytosol] + D-ribose [periplasm] | several | - | - | -
RMNtex: L-Rhamnose diffusion extracellular to periplasm | L-Rhamnose [extracellular space] <=> L-Rhamnose [periplasm] | several | - | - | -
RMNt2pp: L-rhamnose transport via proton symport, periplasmatic | H+ [periplasm] + L-Rhamnose [periplasm] <=> H+ [cytosol] + L-Rhamnose [cytosol] | several | - | - | -
SALCNtex: Salicin diffusion extracellular to periplasm | Salicin [extracellular space] <=> Salicin [periplasm] | several | - | - | -
SALCptspp: salicin transport via PEP:Pyr PTS, periplasmatic | Phosphoenolpyruvate [cytosol] + Salicin [periplasm] => Pyruvate [cytosol] + Salicin 6-phosphate [cytosol] | several | - | - | -
SBT_Dtex: D-glucitol diffusion extracellular to periplasm | D-glucitol [extracellular space] <=> D-glucitol [periplasm] | several | - | - | -
SBTptspp: D sorbitol transport via PEPPyr PTS, periplasmatic | Phosphoenolpyruvate [cytosol] + D-glucitol [periplasm] => Pyruvate [cytosol] + D-Sorbitol 6-phosphate [cytosol] | several | - | - | -
SER_Dtex: D-serine diffusion extracellular to periplasm | D-serine [extracellular space] <=> D-serine [periplasm] | several | - | - | -
DSERt2rpp: d_Serine transport via proton symport, periplasmatic | H+ [periplasm] + D-serine [periplasm] <=> H+ [cytosol] + D-serine [cytosol] | several | - | - | -
SER_Ltex: L-serine diffusion extracellular to periplasm | L-serine [extracellular space] <=> L-serine [periplasm] | several | - | - | -
SERt2rpp: L-serine reversible transport via proton symport, periplasmatic | H+ [periplasm] + L-serine [periplasm] <=> H+ [cytosol] + L-serine [cytosol] | several | - | - | -
SHEMEtex: Siroheme diffusion extracellular to periplasm | Siroheme [extracellular space] <=> Siroheme [periplasm] | several | - | - | -
SHEMEabcpp: Siroheme transport via ABC system, periplasmatic | ATP [cytosol] + H2O [cytosol] + Siroheme [periplasm] => ADP [cytosol] + H+ [cytosol] + phosphate [cytosol] + Siroheme [cytosol] | several | - | - | -
SO4tex: sulfate diffusion extracellular to periplasm | sulfate [extracellular space] <=> sulfate [periplasm] | several | - | - | -
SO4t2pp: sulfate transport in via proton symport, periplasmatic | H+ [periplasm] + sulfate [periplasm] <=> H+ [cytosol] + sulfate [cytosol] | several | - | - | -
SULabcpp: sulfate transport via ABC system, periplasmatic | ATP [cytosol] + H2O [cytosol] + sulfate [periplasm] => ADP [cytosol] + H+ [cytosol] + phosphate [cytosol] + sulfate [cytosol] | several | 3.6.3.25 | - | -
SPMDtex: Spermidine diffusion extracellular to periplasm | Spermidine [extracellular space] <=> Spermidine [periplasm] | several | - | - | -
SPMDabcpp: spermidine transport via ABC system, periplasmatic | ATP [cytosol] + H2O [cytosol] + Spermidine [periplasm] => ADP [cytosol] + H+ [cytosol] + phosphate [cytosol] + Spermidine [cytosol] | several | 3.6.3.31 | - | -
SUCCtex: Succinate diffusion extracellular to periplasm | Succinate [extracellular space] <=> Succinate [periplasm] | several | - | - | -
SUCCt2_2pp: succinate transport via proton symport (2 H), periplasmatic | 2 H+ [periplasm] + Succinate [periplasm] => 2 H+ [cytosol] + Succinate [cytosol] | several | - | - | -
SUCCt2rpp: succinate transport via proton symport, periplasmatic | H+ [periplasm] + Succinate [periplasm] <=> H+ [cytosol] + Succinate [cytosol] | several | - | - | -
SUCCt2_3pp: Succintate transport via proton symport (3 H), periplasmatic | 3 H+ [periplasm] + Succinate [periplasm] => 3 H+ [cytosol] + Succinate [cytosol] | several | - | - | -
SUCRtex: Sucrose diffusion extracellular to periplasm | Sucrose [extracellular space] <=> Sucrose [periplasm] | several | - | - | -
SUCptspp: sucrose transport via PEP:Pyr PTS, periplasmatic | Phosphoenolpyruvate [cytosol] + Sucrose [periplasm] => Pyruvate [cytosol] + Sucrose 6-phosphate [cytosol] | several | - | - | -
SULFACtex: sulfoacetate diffusion extracellular to periplasm | sulfoacetate [extracellular space] <=> sulfoacetate [periplasm] | several | - | - | -
SULFACabcpp: sulfoacetate transport via ABC system, periplasmatic | ATP [cytosol] + H2O [cytosol] + sulfoacetate [periplasm] => ADP [cytosol] + H+ [cytosol] + phosphate [cytosol] + sulfoacetate [cytosol] | several | - | - | -
TAURtex: Taurine diffusion extracellular to periplasm | Taurine [extracellular space] <=> Taurine [periplasm] | several | - | - | -
TAURabcpp: taurine transport via ABC system, periplasmatic | ATP [cytosol] + H2O [cytosol] + Taurine [periplasm] => ADP [cytosol] + H+ [cytosol] + phosphate [cytosol] + Taurine [cytosol] | several | 3.6.3.36 | - | -
THMtex: Thiamin diffusion extracellular to periplasm | Thiamin [extracellular space] <=> Thiamin [periplasm] | several | - | - | -
THMabcpp: thiamine transport via ABC system, periplasmatic | ATP [cytosol] + H2O [cytosol] + Thiamin [periplasm] => ADP [cytosol] + H+ [cytosol] + phosphate [cytosol] + Thiamin [cytosol] | several | - | - | -
THMt3pp: Thiamine Transport in via Proton Antiport, periplasmatic | H+ [cytosol] + Thiamin [periplasm] <=> H+ [periplasm] + Thiamin [cytosol] | several | - | - | -
THYMDtex: Thymidine diffusion extracellular to periplasm | Thymidine [extracellular space] <=> Thymidine [periplasm] | several | - | - | -
THMDt2rpp: Thymidine Transport in via Proton Symport Reversible, periplasmatic | H+ [periplasm] + Thymidine [periplasm] <=> H+ [cytosol] + Thymidine [cytosol] | several | - | - | -
TREtex: Trehalose diffusion extracellular to periplasm | Trehalose [extracellular space] <=> Trehalose [periplasm] | several | - | - | -
TREptspp: trehalose transport via PEP:Pyr PTS, periplasmatic | Phosphoenolpyruvate [cytosol] + Trehalose [periplasm] => Pyruvate [cytosol] + alpha,alpha-Trehalose 6-phosphate [cytosol] | several | 2.7.1.69 | - | -
TRP_Ltex: L-tryptophan diffusion extracellular to periplasm | L-tryptophan [extracellular space] <=> L-tryptophan [periplasm] | several | - | - | -
TRPt2rpp: L-tryptophan reversible transport via proton symport, periplasmatic | H+ [periplasm] + L-tryptophan [periplasm] <=> H+ [cytosol] + L-tryptophan [cytosol] | several | - | - | -
TSULtex: thiosulfate(2-) diffusion extracellular to periplasm | thiosulfate(2-) [extracellular space] <=> thiosulfate(2-) [periplasm] | several | - | - | -
TSULabcpp: thiosulfate transport via ABC system, periplasmatic | ATP [cytosol] + H2O [cytosol] + thiosulfate(2-) [periplasm] => ADP [cytosol] + H+ [cytosol] + phosphate [cytosol] + thiosulfate(2-) [cytosol] | several | 3.6.3.25 | - | -
TTDCAtex: tetradecanoate (n-C14:0) diffusion extracellular to periplasm | tetradecanoate (n-C14:0) [extracellular space] <=> tetradecanoate (n-C14:0) [periplasm] | several | - | - | -
TTDCAt2pp: Tetradecanoate transport via proton symport, periplasmatic | H+ [periplasm] + tetradecanoate (n-C14:0) [periplasm] => H+ [cytosol] + tetradecanoate (n-C14:0) [cytosol] | several | - | - | -
TYR_Ltex: L-tyrosine diffusion extracellular to periplasm | L-tyrosine [extracellular space] <=> L-tyrosine [periplasm] | several | - | - | -
TYRt2rpp: L-tyrosine reversible transport via proton symport, periplasmatic | H+ [periplasm] + L-tyrosine [periplasm] <=> H+ [cytosol] + L-tyrosine [cytosol] | several | - | - | -
URAtex: uracil diffusion extracellular to periplasm | uracil [extracellular space] <=> uracil [periplasm] | several | - | - | -
URAt2pp: uracil transport in via proton symport, periplasmatic | H+ [periplasm] + uracil [periplasm] => H+ [cytosol] + uracil [cytosol] | several | - | - | -
URItex: Uridine diffusion extracellular to periplasm | Uridine [extracellular space] <=> Uridine [periplasm] | several | - | - | -
URIt2rpp: Uridine Transport in via Proton Symport Reversible, periplasmatic | H+ [periplasm] + Uridine [periplasm] <=> H+ [cytosol] + Uridine [cytosol] | several | - | - | -
VAL_Ltex: L-valine diffusion extracellular to periplasm | L-valine [extracellular space] <=> L-valine [periplasm] | several | - | - | -
VALabcpp: L-valine transport via ABC system, periplasmatic | ATP [cytosol] + H2O [cytosol] + L-valine [periplasm] => ADP [cytosol] + H+ [cytosol] + phosphate [cytosol] + L-valine [cytosol] | several | - | - | -
VALt2rpp: L-valine reversible transport via proton symport, periplasmatic | H+ [periplasm] + L-valine [periplasm] <=> H+ [cytosol] + L-valine [cytosol] | several | - | - | -
XANtex: Xanthine diffusion extracellular to periplasm | Xanthine [extracellular space] <=> Xanthine [periplasm] | several | - | - | -
XANt2pp: xanthine transport in via proton symport, periplasmatic | H+ [periplasm] + Xanthine [periplasm] => H+ [cytosol] + Xanthine [cytosol] | several | - | - | -
XTSNtex: xanthosine diffusion extracellular to periplasm | xanthosine [extracellular space] <=> xanthosine [periplasm] | several | - | - | -
XTSNt2rpp: Xanthosine transport via proton symport (periplasm), periplasmatic | H+ [periplasm] + xanthosine [periplasm] <=> H+ [cytosol] + xanthosine [cytosol] | several | - | - | -
XYL_Dtex: aldehydo-D-xylose diffusion extracellular to periplasm | aldehydo-D-xylose [extracellular space] <=> aldehydo-D-xylose [periplasm] | several | - | - | -
XYLabcpp: D-xylose transport via ABC system, periplasmatic | ATP [cytosol] + H2O [cytosol] + aldehydo-D-xylose [periplasm] => ADP [cytosol] + H+ [cytosol] + phosphate [cytosol] + aldehydo-D-xylose [cytosol] | several | - | - | -
XYLtpp: D-Xylose Reversible Transport, periplasmatic | aldehydo-D-xylose [periplasm] <=> aldehydo-D-xylose [cytosol] | several | - | - | -